ubiquinol-8 biosynthesis (eukaryotic) in Clostridium sp. CAG:43
Subsystem of 1262805.0 (lanl/friendlyNets), a genome-scale metabolic model of Clostridium sp. CAG:43. It holds 3 reactions.
The model file names no subsystems; reactions are grouped by the subsystem or pathway that their identifiers have in BiGG, VMH, KEGG or MetaCyc, so a group may be only a fragment of its pathway.

1. RXN-9277, EC 1.14.13.-
   NADPH + O2 + H+ + 3-Octaprenyl-4-hydroxybenzoate → 3,4-dihydroxy-5-all-trans-octaprenylbenzoate + H2O + NADP  (cytosol)

2. 3-octaprenyl-4,5-dihydroxybenzoate methyltransferase, EC 2.1.1.114
   S-Adenosyl-L-methionine + 3,4-dihydroxy-5-all-trans-octaprenylbenzoate → S-Adenosyl-homocysteine + H+ + 3-(3,7,11,15,19,23-octamethyltetracosa-2,6,10,14,18,22-hexaenyl) -4-hydroxy-5-methoxy-benzoic acid  (cytosol)

3. RXN-9283, EC 4.1.1.-
   3-(3,7,11,15,19,23-octamethyltetracosa-2,6,10,14,18,22-hexaenyl) -4-hydroxy-5-methoxy-benzoic acid + H+ → CO2 + 2-Octaprenyl-6-methoxyphenol  (cytosol)